A KEGG organism pathway
Organism: Legionella fallonii (Prokaryotes > Bacteria > other Gammaproteobacteria > Legionella)
Projected from a reference pathway through KEGG orthologs, so not all of it need apply to this organism.

[Reactions]
* Sulfate => Adenylyl sulfate. ATP + Sulfate <=> Diphosphate + Adenylyl sulfate (R00529, EC 2.7.7.4). Catalysed by bifunctional enzyme CysN/CysC: cysNC (LFA_0774); sulfate adenylyltransferase subunit 2: cysD (LFA_0775).
* Adenylyl sulfate => 3'-Phosphoadenylyl sulfate. ATP + Adenylyl sulfate <=> ADP + 3'-Phosphoadenylyl sulfate (R00509, EC 2.7.1.25). Catalysed by bifunctional enzyme CysN/CysC: cysNC.
* Hydrogen sulfide => L-Cysteine. O-Acetyl-L-serine + Hydrogen sulfide <=> L-Cysteine + Acetate (R00897, EC 2.5.1.47). Catalysed by cysteine synthase: cysK (LFA_3723).

The pathway described above: Sulfur cycle - Legionella fallonii
KEGG pathway lfa01320
Class: Pathway map
